Lipoic acid metabolism - Chlamydia trachomatis A/HAR-13
KEGG pathway cta00785
Organism: Chlamydia trachomatis A/HAR-13 (Prokaryotes > Bacteria > Chlamydiota > Chlamydia)
The steps and any description are KEGG's general ones. This genome's genes are matched to them by orthology.
Class: Metabolism > Metabolism of cofactors and vitamins

Pyruvate oxidation, pyruvate => acetyl-CoA (module M00307, complete in this genome)
Step 1: Pyruvate + Thiamin diphosphate => 2-(alpha-Hydroxyethyl)thiamine diphosphate. Pyruvate + Thiamin diphosphate <=> 2-(alpha-Hydroxyethyl)thiamine diphosphate + CO2 (R00014, EC 1.2.4.1). Catalysed by pyruvate dehydrogenase E1 component subunit alpha: pdhA_1 (CTA_0267); pyruvate dehydrogenase E1 component subunit beta: pdhB (CTA_0268).
Step 2: 2-(alpha-Hydroxyethyl)thiamine diphosphate + Enzyme N6-(lipoyl)lysine <=> [Dihydrolipoyllysine-residue acetyltransferase] S-acetyldihydrolipoyllysine + Thiamin diphosphate (R03270, EC 1.2.4.1). Catalysed by pyruvate dehydrogenase E1 component subunit alpha: pdhA_1; pyruvate dehydrogenase E1 component subunit beta: pdhB.
Step 3: [Dihydrolipoyllysine-residue acetyltransferase] S-acetyldihydrolipoyllysine => Acetyl-CoA + Enzyme N6-(dihydrolipoyl)lysine. Acetyl-CoA + Enzyme N6-(dihydrolipoyl)lysine <=> CoA + [Dihydrolipoyllysine-residue acetyltransferase] S-acetyldihydrolipoyllysine (R02569, EC 2.3.1.12). Catalysed by pyruvate dehydrogenase E2 component (dihydrolipoyllysine-residue acetyltransferase): pdhC (CTA_0269).
Alternative to steps 1-3: Pyruvate => Acetyl-CoA. Pyruvate + CoA + NAD+ <=> Acetyl-CoA + CO2 + NADH + H+ (R00209, EC 1.2.1.104). Catalysed by pyruvate dehydrogenase E1 component subunit alpha: pdhA_1; pyruvate dehydrogenase E1 component subunit beta: pdhB; dihydrolipoyl dehydrogenase: lpdA (CTA_0607); pyruvate dehydrogenase E2 component (dihydrolipoyllysine-residue acetyltransferase): pdhC.
Step 4: Enzyme N6-(dihydrolipoyl)lysine <=> Enzyme N6-(lipoyl)lysine. Enzyme N6-(dihydrolipoyl)lysine + NAD+ <=> Enzyme N6-(lipoyl)lysine + NADH + H+ (R07618, EC 1.8.1.4). Catalysed by dihydrolipoyl dehydrogenase: lpdA.

Lipoic acid biosynthesis, plants and bacteria, octanoyl-ACP => dihydrolipoyl-E2/H (module M00881, partly present)
Step 1: Octanoyl-[acp] => [Lipoyl-carrier protein E2]-N6-octanoyl-L-lysine. Reaction R12427. No gene is listed for this step.
Step 2: [Lipoyl-carrier protein E2]-N6-octanoyl-L-lysine => Enzyme N6-(dihydrolipoyl)lysine. [Lipoyl-carrier protein E2]-N6-octanoyl-L-lysine + [Fe-S] cluster scaffold protein carrying a [4Fe-4S]2+ cluster + 2 S-Adenosyl-L-methionine + 2 Reduced [2Fe-2S] ferredoxin + 8 H+ <=> Enzyme N6-(dihydrolipoyl)lysine + [Fe-S] cluster scaffold protein + 2 Hydrogen sulfide + 4 Fe2+ + 2 L-Methionine + 2 5'-Deoxyadenosine + 2 Oxidized [2Fe-2S] ferredoxin (R12423, EC 2.8.1.8). Catalysed by lipoyl synthase: lipA (CTA_0608).
Step 3: From the substrate of step 1: Octanoyl-[acp] => [Glycine cleavage system H]-N6-octanoyl-L-lysine. Reaction R12428. No gene is listed for this step.
Step 4: [Glycine cleavage system H]-N6-octanoyl-L-lysine => Dihydrolipoylprotein. [Glycine cleavage system H]-N6-octanoyl-L-lysine + [Fe-S] cluster scaffold protein carrying a [4Fe-4S]2+ cluster + 2 S-Adenosyl-L-methionine + 2 Reduced [2Fe-2S] ferredoxin + 8 H+ <=> Dihydrolipoylprotein + [Fe-S] cluster scaffold protein + 2 Hydrogen sulfide + 4 Fe2+ + 2 L-Methionine + 2 5'-Deoxyadenosine + 2 Oxidized [2Fe-2S] ferredoxin (R12424, EC 2.8.1.8). Catalysed by lipoyl synthase: lipA.

Further reactions
Dihydrolipoylprotein <=> Lipoylprotein. Dihydrolipoylprotein + NAD+ <=> Lipoylprotein + NADH + H+ (R03815, EC 1.8.1.4). Catalysed by dihydrolipoyl dehydrogenase: lpdA.
2-Oxoglutarate + Thiamin diphosphate => 3-Carboxy-1-hydroxypropyl-ThPP. 2-Oxoglutarate + Thiamin diphosphate <=> 3-Carboxy-1-hydroxypropyl-ThPP + CO2 (R00621, EC 1.2.4.2). Catalysed by 2-oxoglutarate dehydrogenase E1 component: sucA (CTA_0058).
3-Carboxy-1-hydroxypropyl-ThPP + Enzyme N6-(lipoyl)lysine <=> [Dihydrolipoyllysine-residue succinyltransferase] S-succinyldihydrolipoyllysine + Thiamin diphosphate (R03316, EC 1.2.4.2). Catalysed by 2-oxoglutarate dehydrogenase E1 component: sucA.
Links Thiamin diphosphate + 3-Methyl-2-oxobutanoic acid and 2-Methyl-1-hydroxypropyl-ThPP. 3-Methyl-2-oxobutanoic acid + Thiamin diphosphate <=> 2-Methyl-1-hydroxypropyl-ThPP + CO2 (R07599, EC 1.2.4.4). Catalysed by 2-oxoisovalerate dehydrogenase E1 component: pdhA_2 (CTA_0369).
Links 2-Methyl-1-hydroxypropyl-ThPP + Enzyme N6-(lipoyl)lysine and Thiamin diphosphate + [Dihydrolipoyllysine-residue (2-methylpropanoyl)transferase] S-(2-methylpropanoyl)dihydrolipoyllysine. 2-Methyl-1-hydroxypropyl-ThPP + Enzyme N6-(lipoyl)lysine <=> [Dihydrolipoyllysine-residue (2-methylpropanoyl)transferase] S-(2-methylpropanoyl)dihydrolipoyllysine + Thiamin diphosphate (R07600, EC 1.2.4.4). Catalysed by 2-oxoisovalerate dehydrogenase E1 component: pdhA_2.
Links Thiamin diphosphate + 4-Methyl-2-oxopentanoate and 3-Methyl-1-hydroxybutyl-ThPP. 4-Methyl-2-oxopentanoate + Thiamin diphosphate <=> 3-Methyl-1-hydroxybutyl-ThPP + CO2 (R07601, EC 1.2.4.4). Catalysed by 2-oxoisovalerate dehydrogenase E1 component: pdhA_2.
Links 3-Methyl-1-hydroxybutyl-ThPP + Enzyme N6-(lipoyl)lysine and Thiamin diphosphate + [Dihydrolipoyllysine-residue (2-methylpropanoyl)transferase] S-(3-methylbutanoyl)dihydrolipoyllysine. 3-Methyl-1-hydroxybutyl-ThPP + Enzyme N6-(lipoyl)lysine <=> [Dihydrolipoyllysine-residue (2-methylpropanoyl)transferase] S-(3-methylbutanoyl)dihydrolipoyllysine + Thiamin diphosphate (R07602, EC 1.2.4.4). Catalysed by 2-oxoisovalerate dehydrogenase E1 component: pdhA_2.
Links Thiamin diphosphate + (S)-3-Methyl-2-oxopentanoic acid and 2-Methyl-1-hydroxybutyl-ThPP. (S)-3-Methyl-2-oxopentanoic acid + Thiamin diphosphate <=> 2-Methyl-1-hydroxybutyl-ThPP + CO2 (R07603, EC 1.2.4.4). Catalysed by 2-oxoisovalerate dehydrogenase E1 component: pdhA_2.
Links 2-Methyl-1-hydroxybutyl-ThPP + Enzyme N6-(lipoyl)lysine and Thiamin diphosphate + [Dihydrolipoyllysine-residue (2-methylpropanoyl)transferase] S-(2-methylbutanoyl)dihydrolipoyllysine. 2-Methyl-1-hydroxybutyl-ThPP + Enzyme N6-(lipoyl)lysine <=> [Dihydrolipoyllysine-residue (2-methylpropanoyl)transferase] S-(2-methylbutanoyl)dihydrolipoyllysine + Thiamin diphosphate (R07604, EC 1.2.4.4). Catalysed by 2-oxoisovalerate dehydrogenase E1 component: pdhA_2.
[Dihydrolipoyllysine-residue succinyltransferase] S-glutaryldihydrolipoyllysine => Enzyme N6-(dihydrolipoyl)lysine + Glutaryl-CoA. Glutaryl-CoA + Enzyme N6-(dihydrolipoyl)lysine <=> CoA + [Dihydrolipoyllysine-residue succinyltransferase] S-glutaryldihydrolipoyllysine (R02571, EC 2.3.1.61). Catalysed by 2-oxoglutarate dehydrogenase E2 component (dihydrolipoamide succinyltransferase): sucB_2 (CTA_0435), sucB_1 (CTA_0059).
[Dihydrolipoyllysine-residue succinyltransferase] S-succinyldihydrolipoyllysine => Succinyl-CoA + Enzyme N6-(dihydrolipoyl)lysine. Succinyl-CoA + Enzyme N6-(dihydrolipoyl)lysine <=> CoA + [Dihydrolipoyllysine-residue succinyltransferase] S-succinyldihydrolipoyllysine (R02570, EC 2.3.1.61). Catalysed by 2-oxoglutarate dehydrogenase E2 component (dihydrolipoamide succinyltransferase): sucB_2, sucB_1.
(R)-Lipoate => Lipoyl-AMP. ATP + (R)-Lipoate <=> Diphosphate + Lipoyl-AMP (R07770, EC 6.3.1.20). Catalysed by lipoate---protein ligase: lplA_2 (CTA_0547), lplA_1 (CTA_0307).
Octanoic acid => [Lipoyl-carrier protein E2]-N6-octanoyl-L-lysine. ATP + Octanoic acid + Lipoyl-carrier protein E2 <=> [Lipoyl-carrier protein E2]-N6-octanoyl-L-lysine + AMP + Diphosphate (R12429, EC 6.3.1.20). Catalysed by lipoate---protein ligase: lplA_2, lplA_1.
(R)-Lipoate => Lipoylprotein. ATP + (R)-Lipoate + Glycine cleavage system H <=> Lipoylprotein + AMP + Diphosphate (R12433, EC 6.3.1.20). Catalysed by lipoate---protein ligase: lplA_2, lplA_1.
Dihydrolipoate => Dihydrolipoyl-AMP. ATP + Dihydrolipoate <=> Dihydrolipoyl-AMP + Diphosphate (R12434). Catalysed by lipoate---protein ligase: lplA_2, lplA_1.
(R)-Lipoate => Enzyme N6-(lipoyl)lysine. ATP + (R)-Lipoate + Lipoyl-carrier protein E2 <=> Enzyme N6-(lipoyl)lysine + AMP + Diphosphate (R12449, EC 6.3.1.20). Catalysed by lipoate---protein ligase: lplA_2, lplA_1.

Other genes on the map
gcsH (CTA_0304): glycine cleavage system H protein [K02437]

Modules complete in this genome
Pyruvate oxidation, pyruvate => acetyl-CoA (M00307)
